Metabolic pathways - Escherichia coli O7:K1 CE10 (part 8 of 10)
KEGG pathway eoc01100
Organism: Escherichia coli O7:K1 CE10 (Prokaryotes > Bacteria > Enterobacteria > Escherichia)
The steps and any description are KEGG's general ones. This genome's genes are matched to them by orthology.

Further reactions
alpha-D-Glucose <=> D-Fructose (R00878, EC 5.3.1.5). Catalysed by xylose isomerase: xylA (CE10_4119).
D-Fructose <=> D-Fructose 6-phosphate. ATP + D-Fructose <=> ADP + D-Fructose 6-phosphate (R00760, EC 2.7.1.4). Catalysed by fructokinase: mak (CE10_0357), scrK (CE10_3195), CE10_4216.
D-Fructose 1-phosphate <=> Glycerone phosphate. D-Fructose 1-phosphate <=> Glycerone phosphate + D-Glyceraldehyde (R02568, EC 4.1.2.13). Catalysed by fructose-bisphosphate aldolase, class II: fbaA, CE10_4217, CE10_4218; fructose-bisphosphate aldolase, class I: fbaB.
D-Fructose 1-phosphate <=> D-Fructose 1,6-bisphosphate. ATP + D-Fructose 1-phosphate <=> ADP + D-Fructose 1,6-bisphosphate (R13203, EC 2.7.1.56). Catalysed by 1-phosphofructokinase: fruK (CE10_2540).
D-Mannose <=> D-Mannose 6-phosphate. Protein N(pi)-phospho-L-histidine + D-Mannose <=> Protein histidine + D-Mannose 6-phosphate (R02630, EC 2.7.1.191). Catalysed by mannose PTS system EIIAB component: manX (CE10_2100); mannose PTS system EIIC component: manY (CE10_2101); mannose PTS system EIID component: manZ (CE10_2102).
D-Fructose <=> D-Fructose 1-phosphate. Protein N(pi)-phospho-L-histidine + D-Fructose <=> Protein histidine + D-Fructose 1-phosphate (R03232, EC 2.7.1.202). Catalysed by fructose PTS system EIIA component: CE10_4221; fructose PTS system EIIB component: CE10_4220; fructose PTS system EIIBC or EIIC component: fruA (CE10_2539), CE10_4219.
alpha-D-Glucose <=> beta-D-Glucose (R01602, EC 5.1.3.3). Catalysed by aldose 1-epimerase: galM, yihR.
beta-D-Glucose <=> beta-D-Glucose 6-phosphate. ATP + beta-D-Glucose <=> ADP + beta-D-Glucose 6-phosphate (R01600, EC 2.7.1.2). Catalysed by glucokinase: glk.
alpha-D-Glucose 6-phosphate <=> alpha-D-Glucose. Protein N(pi)-phospho-L-histidine + D-Glucose <=> Protein histidine + alpha-D-Glucose 6-phosphate (R02738, EC 2.7.1.199). Catalysed by sugar PTS system EIIA component: crr (CE10_2801); glucose PTS system EIICB or EIICBA component: ptsG (CE10_1181); maltose/glucose PTS system EIICB component: malX (CE10_1894).
CTP <=> CMP. CTP + H2O <=> CMP + Diphosphate (R00515, EC 3.6.1.65, 3.6.1.9, 3.6.1.-). Catalysed by nucleoside triphosphate diphosphatase: mazG; nucleoside triphosphate pyrophosphatase: yhdE (CE10_3774); (d)CTP diphosphatase: nudG (CE10_2039).
CMP <=> Cytosine. CMP + H2O <=> Cytosine + D-Ribose 5-phosphate (R00510, EC 3.2.2.10). Catalysed by pyrimidine/purine-5'-nucleotide nucleosidase: ygdH.
CMP <=> Cytidine. CMP + H2O <=> Cytidine + Orthophosphate (R00511, EC 3.1.3.5, 3.1.3.-). Catalysed by 5'-nucleotidase: nagD; 5'/3'-nucleotidase: surE; pyrimidine 5'-nucleotidase: yjjG (CE10_5120); 5'-nucleotidase / UDP-sugar diphosphatase: ushA.
Cytidine <=> Uridine. Cytidine + H2O <=> Uridine + Ammonia (R01878, EC 3.5.4.5). Catalysed by cytidine deaminase: cdd (CE10_2514).
Uridine <=> Uracil. Uridine + H2O <=> Uracil + D-Ribose (R01080, EC 3.2.2.8). Catalysed by pyrimidine-specific ribonucleoside hydrolase: rihA (CE10_0642); ribosylpyrimidine nucleosidase: rihB (CE10_2534); non-specific riboncleoside hydrolase: rihC (CE10_0031).
Uracil <=> Cytosine. Cytosine + H2O <=> Uracil + Ammonia (R00974, EC 3.5.4.1). Catalysed by cytosine/creatinine deaminase: codA (CE10_0305).
Uracil <=> Pseudouridine 5'-phosphate. Uracil + D-Ribose 5-phosphate <=> Pseudouridine 5'-phosphate + H2O (R01055, EC 4.2.1.70). Catalysed by pseudouridylate synthase: psuG (CE10_2537), CE10_4264.
Cytidine <=> Cytosine. Cytidine + H2O <=> Cytosine + D-Ribose (R02137, EC 3.2.2.8). Catalysed by pyrimidine-specific ribonucleoside hydrolase: rihA; ribosylpyrimidine nucleosidase: rihB; non-specific riboncleoside hydrolase: rihC.
Cytidine <=> Cytosine. Cytidine + Orthophosphate <=> Cytosine + alpha-D-Ribose 1-phosphate (R02296, EC 2.4.2.2). Catalysed by purine/pyrimidine-nucleoside phosphorylase: yaiE.
CMP <=> Cytidine. ATP + Cytidine <=> ADP + CMP (R00513, EC 2.7.1.48). Catalysed by uridine kinase: udk (CE10_2385).
CMP <=> Cytidine. UTP + Cytidine <=> UDP + CMP (R00516). Catalysed by uridine kinase: udk.
CMP <=> Cytidine. GTP + Cytidine <=> GDP + CMP (R00517, EC 2.7.1.48). Catalysed by uridine kinase: udk.
CMP <=> Cytidine. dATP + Cytidine <=> dADP + CMP (R01548). Catalysed by uridine kinase: udk.
CMP <=> Cytidine. dGTP + Cytidine <=> dGDP + CMP (R02091). Catalysed by uridine kinase: udk.
CMP <=> Cytidine. dCTP + Cytidine <=> dCDP + CMP (R02371). Catalysed by uridine kinase: udk.
CMP <=> Cytidine. dUTP + Cytidine <=> dUDP + CMP (R02372). Catalysed by uridine kinase: udk.
CDP <=> CMP. ATP + CMP <=> ADP + CDP (R00512, EC 2.7.4.25). Catalysed by CMP/dCMP kinase: cmk (CE10_0938).
dCTP <=> dCMP. dCTP + H2O <=> dCMP + Diphosphate (R01668, EC 3.6.1.65). Catalysed by (d)CTP diphosphatase: nudG.
dCTP <=> dUTP. dCTP + H2O <=> dUTP + Ammonia (R02325, EC 3.5.4.13). Catalysed by dCTP deaminase: dcd (CE10_2384).
dUDP <=> dUMP. ATP + dUMP <=> ADP + dUDP (R02098, EC 2.7.4.9). Catalysed by dTMP kinase: tmk.
dUTP <=> UTP. UTP + Formate <=> dUTP + CO2 + H2O (R11635, EC 1.1.98.6). Catalysed by ribonucleoside-triphosphate reductase (formate): nrdD.
CTP <=> dCTP. CTP + Formate <=> dCTP + CO2 + H2O (R11636, EC 1.1.98.6). Catalysed by ribonucleoside-triphosphate reductase (formate): nrdD.
L-Serine <=> D-Serine (R00589, EC 5.1.1.10). Catalysed by amino-acid racemase: ygeA.
D-Serine <=> Pyruvate. D-Serine <=> Pyruvate + Ammonia (R00221, EC 4.3.1.18). Catalysed by D-serine dehydratase: dsdA1 (CE10_2743), dsdA2 (CE10_4258).
L-Serine <=> Dehydroalanine. L-Serine <=> Dehydroalanine + H2O (R00590, EC 4.3.1.17). Catalysed by L-serine dehydratase: sdaA, sdaB, tdcG.
L-Serine <=> 5,10-Methylenetetrahydromethanopterin. L-Serine + 5,6,7,8-Tetrahydromethanopterin <=> 5,10-Methylenetetrahydromethanopterin + Glycine + H2O (R09099, EC 2.1.2.1). Catalysed by glycine hydroxymethyltransferase: glyA.
D-Glycerate <=> 2-Hydroxy-3-oxopropanoate. D-Glycerate + NAD+ <=> 2-Hydroxy-3-oxopropanoate + NADH + H+ (R01745, EC 1.1.1.60). Catalysed by 2-hydroxy-3-oxopropionate reductase: glxR (CE10_0484), garR (CE10_3655).
D-Glycerate <=> 2-Hydroxy-3-oxopropanoate. D-Glycerate + NADP+ <=> 2-Hydroxy-3-oxopropanoate + NADPH + H+ (R01747, EC 1.1.1.60). Catalysed by 2-hydroxy-3-oxopropionate reductase: glxR, garR.
Chitobiose <=> N-Acetyl-D-glucosamine. Chitobiose + H2O <=> 2 N-Acetyl-D-glucosamine (R00022, EC 3.2.1.52). Catalysed by beta-N-acetylhexosaminidase: nagZ (CE10_1188).
Uroporphyrinogen I <=> Coproporphyrinogen I. Uroporphyrinogen I <=> Coproporphyrinogen I + 4 CO2 (R04972, EC 4.1.1.37). Catalysed by uroporphyrinogen decarboxylase: hemE.
Heme <=> Heme O. Heme + H2O + trans,trans-Farnesyl diphosphate <=> Heme O + Diphosphate (R07411, EC 2.5.1.141). Catalysed by heme o synthase: cyoE (CE10_0399).
Hydroxyproline <=> L-1-Pyrroline-3-hydroxy-5-carboxylate. Hydroxyproline + NAD+ <=> L-1-Pyrroline-3-hydroxy-5-carboxylate + NADH + H+ (R03291, EC 1.5.1.2). Catalysed by pyrroline-5-carboxylate reductase: proC.
Hydroxyproline <=> L-1-Pyrroline-3-hydroxy-5-carboxylate. Hydroxyproline + NADP+ <=> L-1-Pyrroline-3-hydroxy-5-carboxylate + NADPH + H+ (R03293, EC 1.5.1.2). Catalysed by pyrroline-5-carboxylate reductase: proC.
alpha-D-Ribose 1-phosphate <=> D-Ribose 5-phosphate (R01057, EC 5.4.2.2, 5.4.2.7). Catalysed by phosphoglucomutase: pgm; phosphopentomutase: yhfW (CE10_3897), deoB (CE10_5188).
UMP <=> UTP. UTP + H2O <=> UMP + Diphosphate (R00662, EC 3.6.1.9, 3.6.1.-). Catalysed by nucleoside triphosphate diphosphatase: mazG; nucleoside triphosphate pyrophosphatase: yhdE; UTP pyrophosphatase: ygjP (CE10_3614).
UMP <=> Uridine. UMP + H2O <=> Uridine + Orthophosphate (R00963, EC 3.1.3.5, 3.1.3.-). Catalysed by 5'-nucleotidase: nagD; 5'/3'-nucleotidase: surE; pyrimidine 5'-nucleotidase: yjjG; 5'-nucleotidase / UDP-sugar diphosphatase: ushA.
UMP <=> Uracil. UMP + Diphosphate <=> Uracil + 5-Phospho-alpha-D-ribose 1-diphosphate (R00966, EC 2.4.2.9). Catalysed by uracil phosphoribosyltransferase: upp (CE10_2873).
UMP <=> Uridine. UTP + Uridine <=> UDP + UMP (R00967). Catalysed by uridine kinase: udk.
UMP <=> Uridine. GTP + Uridine <=> GDP + UMP (R00968, EC 2.7.1.48). Catalysed by uridine kinase: udk.
UMP <=> Uridine. ITP + Uridine <=> IDP + UMP (R00970). Catalysed by uridine kinase: udk.
UMP <=> Uridine. dGTP + Uridine <=> dGDP + UMP (R01880). Catalysed by uridine kinase: udk.
UMP <=> Uridine. dTTP + Uridine <=> dTDP + UMP (R02097). Catalysed by uridine kinase: udk.
UMP <=> Uridine. dCTP + Uridine <=> dCDP + UMP (R02327). Catalysed by uridine kinase: udk.
UMP <=> Uridine. dUTP + Uridine <=> dUDP + UMP (R02332). Catalysed by uridine kinase: udk.
UMP <=> Uracil. UMP + H2O <=> Uracil + D-Ribose 5-phosphate (R12955, EC 3.2.2.10). Catalysed by pyrimidine/purine-5'-nucleotide nucleosidase: ygdH.
Riboflavin <=> FMN. FMN + H2O <=> Riboflavin + Orthophosphate (R00548, EC 3.1.3.102, 3.1.3.2). Catalysed by 4-phytase / acid phosphatase: appA (CE10_1008); acid phosphatase (class B): aphA (CE10_4769); FMN hydrolase / 5-amino-6-(5-phospho-D-ribitylamino)uracil phosphatase: ybjI; FMN hydrolase / 5-amino-6-(5-phospho-D-ribitylamino)uracil phosphatase: yigB.
Thiamin diphosphate <=> Thiamin monophosphate. Thiamin diphosphate + H2O <=> Thiamin monophosphate + Orthophosphate (R00615, EC 3.6.1.-). Catalysed by ribosome biogenesis GTPase / thiamine phosphate phosphatase: rsgA.
Thiamin diphosphate <=> Thiamin triphosphate. Thiamin diphosphate + ADP <=> Thiamin triphosphate + AMP (R11319, EC 2.7.4.3). Catalysed by adenylate kinase: adk.
Inositol 1-phosphate <=> myo-Inositol. Inositol 1-phosphate + H2O <=> myo-Inositol + Orthophosphate (R01185, EC 3.1.3.25). Catalysed by myo-inositol-1(or 4)-monophosphatase: suhB.
Menaquinone <=> Menaquinol. Menaquinone + H+ + NADH <=> Menaquinol + NAD+ (R02964, EC 1.6.5.2). Catalysed by NAD(P)H dehydrogenase (quinone): wrbA (CE10_1083); NAD(P)H dehydrogenase (quinone): qorB (CE10_4957).
2-Polyprenyl-6-methoxyphenol <=> 2-Polyprenyl-6-methoxy-1,4-benzoquinone. 2-Polyprenyl-6-methoxyphenol + Oxygen <=> 2-Polyprenyl-6-methoxy-1,4-benzoquinone + H2O (R08773, EC 1.14.13.-). Catalysed by 2-octaprenyl-6-methoxyphenol hydroxylase: ubiH.
2-Polyprenyl-6-methoxy-1,4-benzoquinone <=> 2-Polyprenyl-3-methyl-6-methoxy-1,4-benzoquinone. 2-Polyprenyl-6-methoxy-1,4-benzoquinone + S-Adenosyl-L-methionine <=> 2-Polyprenyl-3-methyl-6-methoxy-1,4-benzoquinone + S-Adenosyl-L-homocysteine (R08774). Catalysed by demethylmenaquinone methyltransferase / 2-methoxy-6-polyprenyl-1,4-benzoquinol methylase: ubiE.
2-Polyprenyl-3-methyl-6-methoxy-1,4-benzoquinone <=> 2-Polyprenyl-3-methyl-5-hydroxy-6-methoxy-1,4-benzoquinone. 2-Polyprenyl-3-methyl-6-methoxy-1,4-benzoquinone + Reduced acceptor + Oxygen <=> 2-Polyprenyl-3-methyl-5-hydroxy-6-methoxy-1,4-benzoquinone + Acceptor + H2O (R08775, EC 1.14.13.-). Catalysed by 3-demethoxyubiquinol 3-hydroxylase: ubiF.
Links Ubiquinol and Ubiquinone. 2 Ubiquinol + Oxygen + 4 H+ <=> 2 Ubiquinone + 2 H2O + 4 H+ (R11325, EC 7.1.1.7). Catalysed by cytochrome bd ubiquinol oxidase subunit I: cydA (CE10_0736), appC (CE10_1006); cytochrome bd ubiquinol oxidase subunit II: cydB (CE10_0737), appB (CE10_1007).
Links Ubiquinol and Ubiquinone. 2 Ubiquinol + Oxygen + 8 H+ <=> 2 Ubiquinone + 2 H2O + 8 H+ (R11335, EC 7.1.1.3). Catalysed by cytochrome o ubiquinol oxidase subunit II: cyoA (CE10_0403); cytochrome o ubiquinol oxidase subunit I: cyoB (CE10_0402).
meso-2,6-Diaminoheptanedioate <=> UDP-N-acetylmuramoyl-L-alanyl-gamma-D-glutamyl-meso-2,6-diaminopimelate. ATP + UDP-N-acetylmuramoyl-L-alanyl-D-glutamate + meso-2,6-Diaminoheptanedioate <=> ADP + Orthophosphate + UDP-N-acetylmuramoyl-L-alanyl-gamma-D-glutamyl-meso-2,6-diaminopimelate (R02788, EC 6.3.2.13). Catalysed by UDP-N-acetylmuramoyl-L-alanyl-D-glutamate--2,6-diaminopimelate ligase: murE (CE10_0087).
UDP-N-acetylmuramoyl-L-alanyl-gamma-D-glutamyl-meso-2,6-diaminopimelate <=> UDP-N-acetylmuramoyl-L-alanyl-D-glutamyl-6-carboxy-L-lysyl-D-alanyl-D-alanine. ATP + UDP-N-acetylmuramoyl-L-alanyl-gamma-D-glutamyl-meso-2,6-diaminopimelate + D-Alanyl-D-alanine <=> ADP + Orthophosphate + UDP-N-acetylmuramoyl-L-alanyl-D-glutamyl-6-carboxy-L-lysyl-D-alanyl-D-alanine (R04617, EC 6.3.2.10). Catalysed by UDP-N-acetylmuramoyl-tripeptide--D-alanyl-D-alanine ligase: murF (CE10_0088).
UDP-N-acetylmuramoyl-L-alanyl-D-glutamyl-6-carboxy-L-lysyl-D-alanyl-D-alanine <=> Undecaprenyl-diphospho-N-acetylmuramoyl-L-alanyl-D-glutamyl-meso-2,6-diaminopimeloyl-D-alanyl-D-alanine. UDP-N-acetylmuramoyl-L-alanyl-D-glutamyl-6-carboxy-L-lysyl-D-alanyl-D-alanine + di-trans,poly-cis-Undecaprenyl phosphate <=> UMP + Undecaprenyl-diphospho-N-acetylmuramoyl-L-alanyl-D-glutamyl-meso-2,6-diaminopimeloyl-D-alanyl-D-alanine (R05630, EC 2.7.8.13). Catalysed by phospho-N-acetylmuramoyl-pentapeptide-transferase: mraY (CE10_0089).
Undecaprenyl-diphospho-N-acetylmuramoyl-L-alanyl-D-glutamyl-meso-2,6-diaminopimeloyl-D-alanyl-D-alanine <=> Undecaprenyl-diphospho-N-acetylmuramoyl-(N-acetylglucosamine)-L-alanyl-D-glutamyl-meso-2,6-diaminopimeloyl-D-alanyl-D-alanine. Undecaprenyl-diphospho-N-acetylmuramoyl-L-alanyl-D-glutamyl-meso-2,6-diaminopimeloyl-D-alanyl-D-alanine + UDP-N-acetyl-alpha-D-glucosamine <=> Undecaprenyl-diphospho-N-acetylmuramoyl-(N-acetylglucosamine)-L-alanyl-D-glutamyl-meso-2,6-diaminopimeloyl-D-alanyl-D-alanine + UDP (R05032, EC 2.4.1.227). Catalysed by UDP-N-acetylglucosamine--N-acetylmuramyl-(pentapeptide) pyrophosphoryl-undecaprenol N-acetylglucosamine transferase: murG (CE10_0092).
UDP-glucose <=> D-Glucose 1-phosphate. UDP-glucose + H2O <=> UMP + D-Glucose 1-phosphate (R00287, EC 3.6.1.9). Catalysed by nucleoside triphosphate diphosphatase: mazG.
Sucrose <=> D-Glucose + D-Fructose. Sucrose + H2O <=> D-Fructose + D-Glucose (R00801, EC 3.2.1.20, 3.2.1.26). Catalysed by alpha-glucosidase: malZ (CE10_0365); beta-fructofuranosidase: scrB (CE10_3198).
alpha,alpha-Trehalose <=> D-Glucose. alpha,alpha-Trehalose + H2O <=> 2 D-Glucose (R00010, EC 3.2.1.28). Catalysed by alpha,alpha-trehalase: treA (CE10_1374), treF (CE10_4063).
UDP-glucose <=> alpha,alpha'-Trehalose 6-phosphate. UDP-glucose + alpha-D-Glucose 6-phosphate <=> UDP + alpha,alpha'-Trehalose 6-phosphate (R02737, EC 2.4.1.15). Catalysed by trehalose 6-phosphate synthase: otsA (CE10_2179).
alpha,alpha'-Trehalose 6-phosphate <=> D-Glucose. H2O + alpha,alpha'-Trehalose 6-phosphate <=> D-Glucose + D-Glucose 6-phosphate (R00837, EC 3.2.1.122, 3.2.1.93). Catalysed by trehalose-6-phosphate hydrolase: treC (CE10_4986); maltose-6'-phosphate glucosidase: CE10_4324.
alpha,alpha'-Trehalose 6-phosphate <=> alpha,alpha-Trehalose. alpha,alpha'-Trehalose 6-phosphate + H2O <=> alpha,alpha-Trehalose + Orthophosphate (R02778, EC 3.1.3.12). Catalysed by trehalose 6-phosphate phosphatase: otsB (CE10_2180).
UDP-glucose <=> Cellulose. UDP-glucose + Cellulose <=> UDP + Cellulose (R02889, EC 2.4.1.12). Catalysed by cellulose synthase (UDP-forming): bcsA (CE10_4079).
Cellobiose <=> D-Glucose. Cellobiose + H2O <=> 2 D-Glucose (R00306, EC 3.2.1.21). Catalysed by beta-glucosidase: bglX.
Cellodextrin <=> Cellobiose. Cellodextrin + (n-2) H2O <=> (n-2) D-Glucose + Cellobiose (R02887, EC 3.2.1.21). Catalysed by beta-glucosidase: bglX.
beta-D-Glucoside <=> D-Glucose. beta-D-Glucoside + H2O <=> D-Glucose + ROH (R03527, EC 3.2.1.21). Catalysed by beta-glucosidase: bglX.
D-Glucarate <=> 5-Dehydro-4-deoxy-D-glucarate. D-Glucarate <=> 5-Dehydro-4-deoxy-D-glucarate + H2O (R02752, EC 4.2.1.40). Catalysed by glucarate dehydratase: gudD (CE10_3211).
5-Dehydro-4-deoxy-D-glucarate <=> 2-Hydroxy-3-oxopropanoate. 5-Dehydro-4-deoxy-D-glucarate <=> Pyruvate + 2-Hydroxy-3-oxopropanoate (R02754, EC 4.1.2.20). Catalysed by 2-dehydro-3-deoxyglucarate aldolase: garL.
D-Glucarate <=> 2-Dehydro-3-deoxy-D-glucarate. D-Glucarate <=> 2-Dehydro-3-deoxy-D-glucarate + H2O (R08056, EC 4.2.1.40). Catalysed by glucarate dehydratase: gudD.
L-Gulonate <=> D-Fructuronate. L-Gulonate + NAD+ <=> D-Fructuronate + NADH + H+ (R10848, EC 1.1.1.380). Catalysed by L-gulonate 5-dehydrogenase: rspB (CE10_1850).
3-Dehydro-L-gulonate <=> (4R,5S)-4,5,6-Trihydroxy-2,3-dioxohexanoate. 3-Dehydro-L-gulonate + NAD+ <=> (4R,5S)-4,5,6-Trihydroxy-2,3-dioxohexanoate + NADH + H+ (R02637, EC 1.1.1.130). Catalysed by 3-dehydro-L-gulonate 2-dehydrogenase: yiaK (CE10_4129).
3-Dehydro-L-gulonate <=> (4R,5S)-4,5,6-Trihydroxy-2,3-dioxohexanoate. 3-Dehydro-L-gulonate + NADP+ <=> (4R,5S)-4,5,6-Trihydroxy-2,3-dioxohexanoate + NADPH + H+ (R02639, EC 1.1.1.130). Catalysed by 3-dehydro-L-gulonate 2-dehydrogenase: yiaK.
3-Dehydro-L-gulonate <=> 3-Dehydro-L-gulonate 6-phosphate. 3-Dehydro-L-gulonate + ATP <=> 3-Dehydro-L-gulonate 6-phosphate + ADP (R07127, EC 2.7.1.53). Catalysed by L-xylulokinase: lyxK (CE10_4134).
L-Xylulose <=> L-Xylulose 5-phosphate. ATP + L-Xylulose <=> ADP + L-Xylulose 5-phosphate (R01901, EC 2.7.1.53). Catalysed by L-xylulokinase: lyxK.
L-Xylulose <=> L-Xylulose 1-phosphate. ATP + L-Xylulose <=> ADP + L-Xylulose 1-phosphate (R01902, EC 2.7.1.5). Catalysed by rhamnulokinase: rhaB (CE10_4571).
L-Xylulose 1-phosphate <=> Glycolaldehyde. L-Xylulose 1-phosphate <=> Glycerone phosphate + Glycolaldehyde (R01785, EC 4.1.2.19). Catalysed by rhamnulose-1-phosphate aldolase: rhaD (CE10_4569).
L-Arabinose <=> L-Ribulose (R01761, EC 5.3.1.4). Catalysed by L-arabinose isomerase: araA (CE10_0063).
O-Succinyl-L-homoserine <=> 2-Oxobutanoate. O-Succinyl-L-homoserine + H2O <=> 2-Oxobutanoate + Succinate + Ammonia (R00999, EC 2.5.1.48). Catalysed by cystathionine gamma-synthase: metB.
O-Succinyl-L-homoserine <=> L-Homocysteine. O-Succinyl-L-homoserine + Hydrogen sulfide <=> L-Homocysteine + Succinate (R01288, EC 2.5.1.48). Catalysed by cystathionine gamma-synthase: metB.
3-Hydroxyanthranilate <=> Cinnavalininate. 2 3-Hydroxyanthranilate + 4 Oxygen <=> Cinnavalininate + 2 Superoxide + 2 Hydrogen peroxide + 2 H+ (R02670, EC 1.11.1.21, 1.11.1.6). Catalysed by catalase: katE (CE10_2011); catalase-peroxidase: katG.
Nicotinate D-ribonucleotide <=> Nicotinate. Nicotinate D-ribonucleotide + Diphosphate + ADP + Orthophosphate <=> Nicotinate + 5-Phospho-alpha-D-ribose 1-diphosphate + ATP + H2O + H+ (R01724, EC 6.3.4.21). Catalysed by nicotinate phosphoribosyltransferase: pncB (CE10_0959).
Nicotinate <=> Nicotinamide. Nicotinamide + H2O <=> Nicotinate + Ammonia (R01268, EC 3.5.1.19). Catalysed by nicotinamidase/pyrazinamidase: pncA (CE10_2048).
Nicotinate D-ribonucleotide <=> Deamino-NAD+. Deamino-NAD+ + H2O <=> AMP + Nicotinate D-ribonucleotide (R03004, EC 3.6.1.22, 3.6.1.9). Catalysed by NAD+ diphosphatase: nudC (CE10_4676); nucleoside triphosphate diphosphatase: mazG.
Nicotinate D-ribonucleotide <=> Nicotinate D-ribonucleoside. Nicotinate D-ribonucleotide + H2O <=> Nicotinate D-ribonucleoside + Orthophosphate (R03346, EC 3.1.3.5). Catalysed by 5'-nucleotidase: nagD; 5'/3'-nucleotidase: surE; 5'-nucleotidase / UDP-sugar diphosphatase: ushA.
Nicotinate D-ribonucleoside <=> Nicotinate. Nicotinate D-ribonucleoside + Orthophosphate <=> Nicotinate + alpha-D-Ribose 1-phosphate + H+ (R02295, EC 2.4.2.1). Catalysed by purine-nucleoside phosphorylase: xapA; purine-nucleoside phosphorylase: deoD.
NAD+ <=> NADP+. ATP + NAD+ <=> ADP + NADP+ (R00104, EC 2.7.1.23). Catalysed by NAD+ kinase: nadK (CE10_3047).
NAD+ <=> NADP+. NADPH + NAD+ <=> NADP+ + NADH (R00112, EC 1.6.1.1). Catalysed by NAD(P) transhydrogenase: sthA (CE10_4636).
NAD+ <=> Nicotinamide. NAD+ + Histone N6-acetyl-L-lysine + H2O <=> Nicotinamide + Histone-L-lysine + O-Acetyl-ADP-ribose + H+ (R10633, EC 2.3.1.286). Catalysed by NAD-dependent protein deacetylase/lipoamidase: cobB (CE10_1201).
NAD+ <=> Nicotinamide. NAD+ + Protein N6-acetyl-L-lysine + H2O <=> Nicotinamide + Protein lysine + O-Acetyl-ADP-ribose + H+ (R10634, EC 2.3.1.286). Catalysed by NAD-dependent protein deacetylase/lipoamidase: cobB.
NAD+ <=> NADP+. NADPH + NAD+ + H+ <=> NADP+ + NADH + H+ (R13176, EC 7.1.1.1). Catalysed by proton-translocating NAD(P)+ transhydrogenase subunit alpha: pntA (CE10_1875); proton-translocating NAD(P)+ transhydrogenase subunit beta: pntB (CE10_1874).
dGDP <=> dGTP. dGTP + Pyruvate <=> dGDP + Phosphoenolpyruvate (R01858, EC 2.7.1.40). Catalysed by pyruvate kinase: pykF, pykA.
dGDP <=> dGMP. ATP + dGMP <=> ADP + dGDP (R02090, EC 2.7.4.8). Catalysed by guanylate kinase: gmk.
dCDP <=> dCMP. ATP + dCMP <=> ADP + dCDP (R01665, EC 2.7.4.25). Catalysed by CMP/dCMP kinase: cmk.
2-(alpha-D-Mannosyl)-3-phosphoglycerate <=> 2-O-(alpha-D-Mannosyl)-D-glycerate. 2-(alpha-D-Mannosyl)-3-phosphoglycerate + H2O <=> 2-O-(alpha-D-Mannosyl)-D-glycerate + Orthophosphate (R05790, EC 3.1.3.70). Catalysed by mannosyl-3-phosphoglycerate phosphatase: yedP (CE10_2235).
L-Galactonate <=> D-Tagaturonate. L-Galactonate + NAD+ <=> D-Tagaturonate + NADH + H+ (R12146, EC 1.1.1.414). Catalysed by L-galactonate 5-dehydrogenase: CE10_5102.
L-Alanine <=> D-Alanine (R00401, EC 5.1.1.1). Catalysed by alanine racemase: dadX (CE10_1358), alr (CE10_4766).
Formate <=> CO2. Formate + NAD+ <=> H+ + CO2 + NADH (R00519, EC 1.17.1.9). Catalysed by formate dehydrogenase major subunit: fdoG (CE10_4559); formate dehydrogenase iron-sulfur subunit: fdoH (CE10_4558); formate dehydrogenase subunit gamma: fdoI (CE10_4557).
Formyl-CoA <=> Oxalyl-CoA. Oxalyl-CoA <=> Formyl-CoA + CO2 (R01908, EC 4.1.1.8). Catalysed by oxalyl-CoA decarboxylase: oxc (CE10_2750).
Formyl-CoA + Oxalate <=> Oxalyl-CoA + Formate. Formyl-CoA + Oxalate <=> Formate + Oxalyl-CoA (R07290, EC 2.8.3.16). Catalysed by formyl-CoA transferase: frc (CE10_2751).
L-Citrulline <=> L-Arginine. L-Arginine + H2O <=> L-Citrulline + Ammonia (R00552, EC 3.5.3.6). Catalysed by arginine deiminase: CE10_4997.
L-Arginine <=> D-Arginine (R00567, EC 5.1.1.10). Catalysed by amino-acid racemase: ygeA.
Indole <=> L-Tryptophan. L-Tryptophan + H2O <=> Indole + Pyruvate + Ammonia (R00673, EC 4.1.99.1). Catalysed by tryptophanase: tnaA (CE10_4352).
Indole <=> L-Tryptophan. L-Serine + Indole <=> L-Tryptophan + H2O (R00674, EC 4.2.1.20). Catalysed by tryptophan synthase alpha chain: trpA; tryptophan synthase beta chain: trpB.
3-Dehydroshikimate <=> Shikimate. Shikimate + NAD+ <=> 3-Dehydroshikimate + NADH + H+ (R06847, EC 1.1.1.282). Catalysed by quinate/shikimate dehydrogenase: ydiB.
Pyridoxal phosphate <=> Pyridoxamine phosphate. Pyridoxamine phosphate + H2O + Oxygen <=> Pyridoxal phosphate + Ammonia + Hydrogen peroxide (R00277, EC 1.4.3.5). Catalysed by pyridoxamine 5'-phosphate oxidase: pdxH.
Pyridoxamine phosphate <=> Pyridoxamine. ATP + Pyridoxamine <=> ADP + Pyridoxamine phosphate (R02493, EC 2.7.1.35). Catalysed by pyridoxine kinase: pdxY, pdxK.
D-Glucono-1,5-lactone <=> D-Glucose. D-Glucose + Ubiquinone <=> D-Glucono-1,5-lactone + Ubiquinol (R06620, EC 1.1.5.2). Catalysed by quinoprotein glucose dehydrogenase: gcd (CE10_0124).
D-Gluconic acid <=> 6-Phospho-D-gluconate. ATP + D-Gluconic acid <=> ADP + 6-Phospho-D-gluconate (R01737, EC 2.7.1.12). Catalysed by gluconokinase: gntK (CE10_3960), idnK (CE10_5014).
2-Dehydro-3-deoxy-D-gluconate <=> (4S)-4,6-Dihydroxy-2,5-dioxohexanoate. 2-Dehydro-3-deoxy-D-gluconate + NAD+ <=> (4S)-4,6-Dihydroxy-2,5-dioxohexanoate + NADH + H+ (R01542, EC 1.1.1.127). Catalysed by 2-dehydro-3-deoxy-D-gluconate 5-dehydrogenase: kduD (CE10_3270).
O-Phospho-L-serine <=> L-Cysteine. O-Phospho-L-serine + Hydrogen sulfide <=> L-Cysteine + Orthophosphate (R07274, EC 2.5.1.47). Catalysed by cysteine synthase: cysK.
Thiamine <=> Thiamin monophosphate. ATP + Thiamine <=> ADP + Thiamin monophosphate (R02134, EC 2.7.1.89). Catalysed by thiamine kinase: thiK (CE10_1187).
Thymine <=> Thymidine. Thymidine + Orthophosphate <=> Thymine + 2-Deoxy-D-ribose 1-phosphate (R01570, EC 2.4.2.2, 2.4.2.4). Catalysed by thymidine phosphorylase: deoA (CE10_5187); purine/pyrimidine-nucleoside phosphorylase: yaiE.
Thymidine <=> dTMP. ATP + Thymidine <=> ADP + dTMP (R01567, EC 2.7.1.21). Catalysed by thymidine kinase: tdk (CE10_1416).
dTTP <=> dTMP. dTTP + H2O <=> dTMP + Diphosphate (R11323, EC 3.6.1.9, 3.6.1.-). Catalysed by nucleoside triphosphate diphosphatase: mazG; nucleoside triphosphate pyrophosphatase: yhdE.
dTMP <=> Thymine. dTMP + H2O <=> Thymine + 2-Deoxy-D-ribose 1-phosphate (R12956, EC 3.2.2.10). Catalysed by pyrimidine/purine-5'-nucleotide nucleosidase: ygdH.
Thymidine <=> dTMP. dTMP + H2O <=> Thymidine + Orthophosphate (R01569, EC 3.1.3.5, 3.1.3.89, 3.1.3.-). Catalysed by 5'-nucleotidase: nagD; 5'/3'-nucleotidase: surE; 5'-nucleotidase: yfdR; 5'-deoxynucleotidase: yfbR; pyrimidine 5'-nucleotidase: yjjG; 5'-nucleotidase / UDP-sugar diphosphatase: ushA.
7,8-Diaminononanoate <=> 8-Amino-7-(carboxyamino)nonanoate. 7,8-Diaminononanoate + CO2 <=> 8-Amino-7-(carboxyamino)nonanoate (R12933, EC 6.3.3.3). Catalysed by dethiobiotin synthetase: bioD, ynfK.
3-Hydroxypimeloyl-CoA <=> 3-Oxopimeloyl-CoA. 3-Hydroxypimeloyl-CoA + NAD+ <=> 3-Oxopimeloyl-CoA + NADH + H+ (R05305, EC 1.1.1.35). Catalysed by 3-hydroxyacyl-CoA dehydrogenase / enoyl-CoA hydratase / 3-hydroxybutyryl-CoA epimerase: fadJ; 3-hydroxyacyl-CoA dehydrogenase / enoyl-CoA hydratase / 3-hydroxybutyryl-CoA epimerase / enoyl-CoA isomerase: fadB.
3-Oxopimeloyl-CoA <=> Glutaryl-CoA. 3-Oxopimeloyl-CoA + CoA <=> Glutaryl-CoA + Acetyl-CoA (R05586, EC 2.3.1.16). Catalysed by acetyl-CoA acyltransferase: fadI, fadA.
Biotin <=> Biotinyl-5'-AMP. ATP + Biotin <=> Diphosphate + Biotinyl-5'-AMP (R01074, EC 6.3.4.15). Catalysed by BirA family transcriptional regulator, biotin operon repressor / biotin---[acetyl-CoA-carboxylase] ligase: birA (CE10_4648).
Biotinyl-5'-AMP <=> Holo-[carboxylase]. Biotinyl-5'-AMP + Apo-[carboxylase] <=> AMP + Holo-[carboxylase] (R05145, EC 6.3.4.15). Catalysed by BirA family transcriptional regulator, biotin operon repressor / biotin---[acetyl-CoA-carboxylase] ligase: birA.
Allantoate <=> (S)-Ureidoglycine. Allantoate + H2O <=> (S)-Ureidoglycine + Ammonia + CO2 (R02423, EC 3.5.3.9). Catalysed by allantoate deiminase: allC (CE10_0490).
(S)-Ureidoglycine <=> (S)-Ureidoglycolate. (S)-Ureidoglycine + H2O <=> (S)-Ureidoglycolate + Ammonia (R05554, EC 3.5.3.26). Catalysed by (S)-ureidoglycine aminohydrolase: ylbA (CE10_0489).
(S)-Ureidoglycolate <=> Urea. (S)-Ureidoglycolate <=> Glyoxylate + Urea (R00776, EC 4.3.2.3). Catalysed by ureidoglycolate lyase: allA (CE10_0480).
HCO3- <=> CO2. HCO3- + H+ <=> CO2 + H2O (R10092, EC 4.2.1.1). Catalysed by carbonic anhydrase: can (CE10_0126), cynT (CE10_0307).
(S)-Ureidoglycolate <=> Oxalureate. (S)-Ureidoglycolate + NAD+ <=> Oxalureate + NADH + H+ (R02935, EC 1.1.1.350). Catalysed by ureidoglycolate dehydrogenase (NAD+): allD (CE10_0491).
(S)-Ureidoglycolate <=> Oxalureate. (S)-Ureidoglycolate + NADP+ <=> Oxalureate + NADPH + H+ (R02936, EC 1.1.1.154). Catalysed by ureidoglycolate dehydrogenase (NAD+): allD.
Starch <=> Dextrin. Starch <=> Dextrin + Maltose (R02112, EC 3.2.1.1). Catalysed by alpha-amylase: amyA (CE10_2212), malS (CE10_4125).
Maltodextrin <=> Maltose. Maltodextrin + H2O <=> Maltose (R11262, EC 3.2.1.1). Catalysed by alpha-amylase: amyA, malS.
Maltose <=> D-Glucose. Maltose + H2O <=> 2 D-Glucose (R00028, EC 3.2.1.20). Catalysed by alpha-glucosidase: malZ.
Maltose <=> D-Glucose. Amylose + n D-Glucose <=> n Maltose (R05196, EC 2.4.1.25). Catalysed by 4-alpha-glucanotransferase: malQ.
Tetrahydrobiopterin <=> 7,8-Dihydrobiopterin. Tetrahydrobiopterin + NADP+ <=> 7,8-Dihydrobiopterin + NADPH + H+ (R11765, EC 1.5.1.3). Catalysed by dihydrofolate reductase: folA.
O-Acetyl-L-serine <=> S-Sulfo-L-cysteine. O-Acetyl-L-serine + Thiosulfate <=> S-Sulfo-L-cysteine + Acetate (R03132, EC 2.5.1.144). Catalysed by S-sulfo-L-cysteine synthase (O-acetyl-L-serine-dependent): cysM (CE10_2804).
Naringenin <=> Naringenin 7-O-beta-D-glucoside. Naringenin 7-O-beta-D-glucoside + H2O <=> Naringenin + beta-D-Glucose (R13081, EC 3.2.1.21). Catalysed by beta-glucosidase: bglX.
N-Acetylneuraminate <=> N-Acetyl-D-mannosamine. N-Acetylneuraminate <=> N-Acetyl-D-mannosamine + Pyruvate (R01811, EC 4.1.3.3). Catalysed by N-acetylneuraminate lyase: nanA (CE10_3750).
